61647.65 (emmamglass/ProbioticsAndWomensHealth): Sulfur metabolism
Organism: Pluralibacter gergoviae
9 reactions and 22 genes.
The model file names no subsystems; reactions are grouped by the subsystem or pathway that their identifiers have in BiGG, VMH, KEGG or MetaCyc, so a group may be only a fragment of its pathway.
Identifiers like toq:HCG51_03675 are KEGG genes, often of other species, which seem to stand in for this genome's matching genes.

reaction | equation | compartment | EC | gene rule | PMID
alkanesulfonate, reduced-FMN:oxygen oxidoreductase | Alkanesulfonate + O2 + FMNH2 <=> H2O + FMN + Sulfite + RCHO | cytosol | 1.14.14.5 | toq:HCG51_03675 or pge:LG71_09310 or ana:alr4777 or pge:LG71_19855 or ret:RHE_PB00125 or pge:LG71_16540 or pam:PANA_1376 or pge:LG71_19845 or bra:BRADO4512 | -
Phosphoadenylyl-Sulfate Reductase (Thioredoxin) | 3-phosphoadenylylsulfate + trdrd <=> Adenosine 3-5-bisphosphate + H+ + Sulfite + trdox | cytosol | 1.8.4.8 | pge:LG71_09470 | -
thiosulfate:cyanide sulfurtranserase | HCN + H2S2O3 <=> Thiocyanate + H+ + Sulfite | cytosol | 2.8.1.1 | pge:LG71_03075 or frc:KX01_414 or pge:LG71_10945 | -
Sulfite Reductase (Ferredoxin) | 6 H+ + Sulfite + 6 Reducedferredoxin <=> 3 H2O + H2S + 6 Oxidizedferredoxin | cytosol | 1.8.7.1 | ppn:Palpr_1617 | -
Sulfite:ferricytochrome-c oxidoreductase | H2O + Sulfite + 2 Cytochrome c3+ <=> Sulfate + 3 H+ + 2 Cytochrome c2+ | cytosol | 1.8.2.1 | aol:S58_50470 | -
dimethyl sulfide:menaquinone oxidoreductase | Methyl sulfide + H2O + mql7 <=> DMSO + Menaquinol | cytosol | 1.8.5.3 | pge:LG71_20045 or pge:LG71_20050 or pge:LG71_20055 or fbl:Fbal_2476 | -
3'-Phospho-5'-Adenylyl Sulfate 3'-Phosphohydrolase | H2O + 3-phosphoadenylylsulfate => Phosphate + APS | cytosol | 3.1.3.7 | pge:LG71_07215 or cthm:CFE_1540 | -
thiosulfate:6-decylubiquinone oxidoreductase | Decylubiquinone + 2 H2S2O3 <=> Decylubiquinol + Tetrathionate | cytosol | 1.8.5.2 | clg:Calag_1231 | -
L-Homocysteine Hydrogen-Sulfide-Lyase (Deaminating; 2-Oxobutanoate-Forming) | H2O + Homocysteine => NH3 + H+ + 2-Oxobutyrate + H2S | cytosol | 4.4.1.2 | - | -

Genes: toq:HCG51_03675, pge:LG71_09310, ana:alr4777, pge:LG71_19855, ret:RHE_PB00125, pge:LG71_16540, pam:PANA_1376, pge:LG71_19845, bra:BRADO4512, pge:LG71_09470, pge:LG71_20045, pge:LG71_20050, pge:LG71_20055, fbl:Fbal_2476, pge:LG71_07215, cthm:CFE_1540, pge:LG71_03075, frc:KX01_414, pge:LG71_10945, ppn:Palpr_1617, aol:S58_50470, clg:Calag_1231